One subsystem of Path2Models BMID000000142534, a genome-scale metabolic model of Enterobacter cloacae subsp. dissolvens SDM: 4 reactions and 3 genes.
The model assigns no subsystems; reactions are grouped by the KEGG pathway of their KEGG reaction, so a group may be only a fragment of its pathway. Arrows are two-way because the pipeline did not curate directions.

1. L-Phenylalanine:2-oxoglutarate aminotransferase, EC 2.6.1.1, 2.6.1.24, 2.6.1.42, 2.6.1.5, 2.6.1.57, 2.6.1.58, 2.6.1.60, 2.6.1.7, 2.6.1.9
   2-oxoglutarate + L-phenylalanine ⇌ keto-phenylpyruvate + L-glutamate  (intracellular)
   Genes: A3UG_01535 or A3UG_15035

2. L-phenylalanine:pyruvate aminotransferase, EC 2.6.1.58
   pyruvate + L-phenylalanine ⇌ keto-phenylpyruvate + L-alanine zwitterion  (intracellular)
   Genes: A3UG_01535 or A3UG_15035

3. primary-amine oxidase, EC 1.4.3.21, 1.4.3.6
   H(+) + NH4(+) + 1-methylpyrrolinium + hydrogen peroxide ⇌ H(+) + N-methylputrescinium(2+) + dioxygen  (intracellular)
   Genes: A3UG_10315

4. primary-amine oxidase, EC 1.4.3.21
   H(+) + H2O + dioxygen + cadaverine ⇌ H(+) + NH4(+) + hydrogen peroxide + 5-aminopentanal  (intracellular)
   Genes: A3UG_10315

Genes: A3UG_01535, A3UG_15035, A3UG_10315

Subsystem: Tropane, piperidine and pyridine alkaloid biosynthesis